Purine metabolism in Lactobacillus crispatus 2029
Subsystem of Lactobacillus crispatus 2029 (Tjmoutinho/Lactobacillus), a genome-scale metabolic model of Lactobacillus crispatus 2029. It holds 37 reactions and 33 genes.
The model file names no subsystems; reactions are grouped by the subsystem or pathway that their identifiers have in BiGG, VMH, KEGG or MetaCyc, so a group may be only a fragment of its pathway.

1. ATP phosphohydrolase (protein-secreting) (rxn00062_c), EC 3.6.1.15, 3.6.1.3, 3.6.1.5
   H2O + ATP -> ADP + Phosphate + H+  (cytosol)
   Genes: 1381118_._3_._peg_._2235

2. guanosine-3',5'-bis(diphosphate) 3'-diphosphohydrolase (rxn00242_c), EC 3.1.7.2
   H2O + Guanosine 3',5'-bis(diphosphate) -> PPi + GDP  (cytosol)
   Genes: 1381118_._3_._peg_._2265

3. ATP:AMP phosphotransferase (rxn00097_c), EC 2.7.4.3
   ATP + AMP + H+ <-> 2 ADP  (cytosol)
   Genes: 1381118_._3_._peg_._905

4. 2'-Deoxyguanosine 5'-triphosphate:oxydized-thioredoxin 2'-oxidoreductase (rxn05234_c), EC 1.17.4.2
   GTP + trdrd -> H2O + dGTP + trdox  (cytosol)
   Genes: 1381118_._3_._peg_._2275

5. ATP:deoxyguanosine 5'-phosphotransferase (rxn01444_c), EC 2.7.1.113
   ATP + Deoxyguanosine <-> ADP + H+ + dGMP  (cytosol)
   Genes: ((1381118_._3_._peg_._5 or 1381118_._3_._peg_._6) and (1381118_._3_._peg_._5 or 1381118_._3_._peg_._6)) or (1381118_._3_._peg_._5 or 1381118_._3_._peg_._6)

6. ATP:(d)GMP phosphotransferase (rxn01509_c), EC 2.7.4.12, 2.7.4.8
   ATP + H+ + dGMP <-> ADP + dGDP  (cytosol)
   Genes: 1381118_._3_._peg_._38 or 1381118_._3_._peg_._38

7. Adenosine ribohydrolase (rxn00927_c), EC 3.2.2.1, 3.2.2.7, 3.2.2.8
   H2O + Adenosine <-> D-Ribose + Adenine  (cytosol)
   Genes: 1381118_._3_._peg_._270

8. Xanthosine ribohydrolase (rxn01545_c), EC 3.2.2.1, 3.2.2.8
   H2O + Xanthosine <-> D-Ribose + XAN  (cytosol)
   Genes: 1381118_._3_._peg_._270

9. Inosine ribohydrolase (rxn01299_c), EC 3.2.2.1, 3.2.2.2, 3.2.2.8
   H2O + Inosine <-> D-Ribose + HYXN  (cytosol)
   Genes: 1381118_._3_._peg_._270

10. Guanosine ribohydrolase (rxn01226_c), EC 3.2.2.1, 3.2.2.8
   H2O + Guanosine <-> D-Ribose + Guanine  (cytosol)
   Genes: 1381118_._3_._peg_._270

11. GMP:diphosphate 5-phospho-alpha-D-ribosyltransferase (rxn00915_c), EC 2.4.2.22, 2.4.2.7, 2.4.2.8
   PRPP + Guanine -> PPi + H+ + GMP  (cytosol)
   Genes: 1381118_._3_._peg_._862

12. inosine-5'-phosphate:NADP+ oxidoreductase (aminating) (rxn00837_c), EC 1.6.6.8, 1.7.1.7
   NADPH + 2 H+ + GMP -> NADP + NH3 + IMP  (cytosol)
   Genes: 1381118_._3_._peg_._879

13. IMP:L-aspartate ligase (GDP-forming) (rxn00838_c), EC 6.3.4.4
   GTP + L-Aspartate + IMP -> Phosphate + GDP + 2 H+ + Adenylosuccinate  (cytosol)
   Genes: 1381118_._3_._peg_._880 or 1381118_._3_._peg_._881

14. N6-(1,2-dicarboxyethyl)AMP AMP-lyase (fumarate-forming) (rxn00800_c), EC 4.3.2.2
   Adenylosuccinate <-> AMP + Fumarate  (cytosol)
   Genes: (1381118_._3_._peg_._882 or 1381118_._3_._peg_._883) or (1381118_._3_._peg_._882 or 1381118_._3_._peg_._883)

15. 1-(5'-Phosphoribosyl)-5-amino-4-(N-succinocarboxamide)-imidazole AMP-lyase (rxn03136_c), EC 4.3.2.2
   SAICAR <-> H+ + Fumarate + AICAR  (cytosol)
   Genes: (1381118_._3_._peg_._882 or 1381118_._3_._peg_._883) or (1381118_._3_._peg_._882 or 1381118_._3_._peg_._883)

16. IMP:NAD+ oxidoreductase (rxn00834_c), EC 1.1.1.205
   H2O + NAD + IMP <-> NADH + H+ + XMP  (cytosol)
   Genes: 1381118_._3_._peg_._2481

17. ATP:GMP phosphotransferase (rxn00239_c), EC 2.7.4.8
   ATP + H+ + GMP <-> ADP + GDP  (cytosol)
   Genes: 1381118_._3_._peg_._38 or 1381118_._3_._peg_._38

18. Guanine aminohydrolase (rxn01225_c), EC 3.5.4.3
   H2O + H+ + Guanine -> NH3 + XAN  (cytosol)
   Genes: 1381118_._3_._peg_._2012

19. XMP:pyrophosphate phosphoribosyltransferase (rxn01544_c), EC 2.4.2.22, 2.4.2.8
   PRPP + XAN -> PPi + H+ + XMP  (cytosol)
   Genes: 1381118_._3_._peg_._862 or 1381118_._3_._peg_._1169

20. IMP:diphosphate phospho-D-ribosyltransferase (rxn00836_c), EC 2.4.2.8
   PRPP + HYXN -> PPi + H+ + IMP  (cytosol)
   Genes: 1381118_._3_._peg_._862

21. Adenine aminohydrolase (rxn00926_c), EC 3.5.4.2
   H2O + H+ + Adenine -> NH3 + HYXN  (cytosol)
   Genes: 1381118_._3_._peg_._715 or 1381118_._3_._peg_._716

22. AMP:diphosphate phospho-D-ribosyltransferase (rxn00139_c), EC 2.4.2.7, 2.4.2.8
   PRPP + Adenine -> PPi + AMP + H+  (cytosol)
   Genes: 1381118_._3_._peg_._319

23. ADPribose ribophosphohydrolase (rxn00775_c), EC 3.6.1.-, 3.6.1.13, 3.6.1.21
   H2O + ADPribose -> AMP + 2 H+ + ribose-5-phosphate  (cytosol)
   Genes: 1381118_._3_._peg_._2035

24. ATP:deoxyadenosine 5'-phosphotransferase (rxn01508_c), EC 2.7.1.76
   ATP + Deoxyadenosine <-> ADP + H+ + dAMP  (cytosol)
   Genes: (1381118_._3_._peg_._5 or 1381118_._3_._peg_._6) and (1381118_._3_._peg_._5 or 1381118_._3_._peg_._6)

25. ATP:dAMP phosphotransferase (rxn01127_c), EC 2.7.4.11, 2.7.4.3
   ATP + H+ + dAMP <-> ADP + dADP  (cytosol)
   Genes: 1381118_._3_._peg_._905

26. 2'-Deoxyadenosine 5'-diphosphate:oxidized-thioredoxin 2'-oxidoreductase (rxn05231_c), EC 1.17.4.1
   ADP + trdrd -> H2O + dADP + trdox  (cytosol)
   Genes: (1381118_._3_._peg_._1982 or 1381118_._3_._peg_._57 or 1381118_._3_._peg_._58) and (1381118_._3_._peg_._1994 or 1381118_._3_._peg_._55 or 1381118_._3_._peg_._56) and 1381118_._3_._peg_._1650

27. ATP:GTP 3'-diphosphotransferase (rxn00303_c), EC 2.7.6.5
   ATP + GTP <-> AMP + 2 H+ + Guanosine 5'-triphosphate,3'-diphosphate  (cytosol)
   Genes: 1381118_._3_._peg_._2265 or 1381118_._3_._peg_._2117

28. ATP diphosphate-lyase (cyclizing; 3',5'-cyclic-AMP-forming) (rxn00065_c), EC 4.6.1.1
   ATP -> PPi + H+ + cAMP  (cytosol)
   Genes: 1381118_._3_._peg_._2116 or 1381118_._3_._peg_._2116

29. 2',3'-Cyclic AMP 3'-nucleotidohydrolase (rxn02521_c), EC 3.1.4.16
   H2O + 2',3'-Cyclic AMP -> H+ + 3'-AMP  (cytosol)
   Genes: 1381118_._3_._peg_._2455

30. 2',3'-Cyclic GMP 3'-nucleotidohydrolase (rxn03483_c), EC 3.1.4.16
   H2O + 2',3'-Cyclic GMP -> H+ + Gp  (cytosol)
   Genes: 1381118_._3_._peg_._2455

31. ATP:adenosine 5'-phosphotransferase (rxn00134_c), EC 2.7.1.20, 2.7.1.74
   ATP + Adenosine <-> ADP + AMP + H+  (cytosol)
   Genes: 1381118_._3_._peg_._2255

32. 2'-Deoxyguanosine 5'-diphosphate:oxidized-thioredoxin 2'-oxidoreductase (rxn05233_c), EC 1.17.4.1
   GDP + trdrd -> H2O + dGDP + trdox  (cytosol)
   Genes: (1381118_._3_._peg_._1982 or 1381118_._3_._peg_._57 or 1381118_._3_._peg_._58) and (1381118_._3_._peg_._1994 or 1381118_._3_._peg_._55 or 1381118_._3_._peg_._56) and 1381118_._3_._peg_._1650

33. 5-Hydroxyisourate amidohydrolase (rxn04453_c), EC 3.5.2.17
   H2O + 5-Hydroxyisourate -> H+ + 5-Hydroxy-2-oxo-4-ureido-2,5-dihydro-1H-imidazole-5-carboxylate  (cytosol)
   Genes: 1381118_._3_._peg_._2521

34. rxn04457 (rxn04457_c)
   5-Hydroxy-2-oxo-4-ureido-2,5-dihydro-1H-imidazole-5-carboxylate -> CO2 + (R)-Allantoin  (cytosol)

35. Deoxyadenosine aminohydrolase (rxn01858_c), EC 3.5.4.4
   H2O + H+ + Deoxyadenosine -> NH3 + Deoxyinosine  (cytosol)
   Genes: 1381118_._3_._peg_._2012

36. Adenosine aminohydrolase (rxn01137_c), EC 3.5.4.4
   H2O + H+ + Adenosine -> NH3 + Inosine  (cytosol)
   Genes: 1381118_._3_._peg_._2012

37. 2'-Deoxyadenosine 5'-triphosphate:oxydized-thioredoxin 2'-oxidoreductase (rxn05232_c), EC 1.17.4.2
   ATP + trdrd -> H2O + dATP + trdox  (cytosol)
   Genes: 1381118_._3_._peg_._2275